L-proline biosynthesis I in Stanieria cyanosphaera
Subsystem of Stanieria-Cyanosphaera (paromita98/RECONSTRUCTION-OF-GENOME-SCALE-METABOLIC-MODEL), a genome-scale metabolic model of Stanieria cyanosphaera. It holds 9 reactions and 3 genes.

- ATP + L-Glutamate <-> ADP + L-Glutamyl 5-phosphate in the cytosol. ATP:L-glutamate 5-phosphotransferase (EC 2.7.2.11), encoded by NC_019748_1_3544501_3545604. KEGG R00239; MetaNetX MNXR100277.
- H+ + NADPH + L-Glutamyl 5-phosphate -> Phosphate + NADP + L-Glutamate5-semialdehyde in the cytosol. L-glutamate-5-semialdehyde:NADP+ 5-oxidoreductase (phosphorylating) (EC 1.2.1.41), encoded by NC_019748_1_1988367_1989584 or NC_019748_1_3974455_3975576. KEGG R03313; MetaNetX MNXR99896.
- L-Glutamate5-semialdehyde -> H2O + H+ + 1-Pyrroline-5-carboxylate in the cytosol. L-glutamate 5-semialdehyde dehydratase (spontaneous), no gene assigned. KEGG R03314; MetaNetX MNXR99897.
- 2 H+ + NADH + 1-Pyrroline-5-carboxylate -> NAD + L-Proline in the cytosol. L-Proline:NAD+ 5-oxidoreductase (EC 1.5.1.2), no gene assigned. KEGG R01248; MetaNetX MNXR102303.
- L-Proline + Ubiquinone-8 -> H+ + 1-Pyrroline-5-carboxylate + Ubiquinol-8 in the cytosol. proline oxidase (EC 1.5.1.2), no gene assigned.
- 2 H+ + NADPH + 1-Pyrroline-5-carboxylate -> NADP + L-Proline in the cytosol. L-Proline:NADP+ 5-oxidoreductase (EC 1.5.1.2), no gene assigned. KEGG R01251; MetaNetX MNXR102302.
- NAD + trans-4-Hydroxy-L-proline -> 2 H+ + NADH + 3-Hydroxy-L-1-pyrroline-5-carboxylate in the cytosol. trans-4-Hydroxy-L-proline:NAD+ 5-oxidoreductase (EC 1.5.1.2), no gene assigned. KEGG R03291; MetaNetX MNXR100698.
- NADP + trans-4-Hydroxy-L-proline -> 2 H+ + NADPH + 3-Hydroxy-L-1-pyrroline-5-carboxylate in the cytosol. trans-4-Hydroxy-L-proline:NADP+ 5-oxidoreductase (EC 1.5.1.2), no gene assigned. KEGG R03293; MetaNetX MNXR100699.
- NADPH + L-Glutamyl 1-phosphate -> Phosphate + NADP + L-Glutamate1-semialdehyde in the cytosol. (S)-4-Amino-5-oxopentanoate:NADP+ 5-oxidoreductase (EC 1.2.1.41), encoded by NC_019748_1_1988367_1989584 or NC_019748_1_3974455_3975576.

Genes: NC_019748_1_3544501_3545604, NC_019748_1_1988367_1989584, NC_019748_1_3974455_3975576